AGORA2 Staphylococcus epidermidis 528m: Arginine and proline metabolism
Organism: Staphylococcus epidermidis 528m
20 reactions and 24 genes.

1. 5-deoxyadenosine nuclosidase (5DOAN)
   5-Deoxyadenosine + H2O → 5-deoxyribose + Adenine  (cytosol)

2. acetylornithine transaminase (ACOTA), EC 2.6.1.11
   N(2)-acetyl-L-ornithine + 2-Oxoglutarate ⇌ 2-acetamido-5-oxopentanoate + L-glutamate  (cytosol)
   Genes: 1294272.3.1384_7.peg

3. ornithine transacetylase (ORNTAC), EC 2.3.1.35
   N(2)-acetyl-L-ornithine + L-glutamate ⇌ N-acetyl-L-glutamate(2-) + Ornithine  (cytosol)
   Genes: 1294272.3.1650_17.peg or 1294272.3.493_17.peg

4. acetylglutamate kinase (ACGK), EC 2.7.2.8
   N-acetyl-L-glutamate(2-) + ATP → N-acetyl-L-gamma-glutamyl phosphate(3-) + ADP  (cytosol)
   Genes: 1294272.3.1385_19_1.peg

5. ornithine cyclodeaminase (ORNCD), EC 4.3.1.12
   Ornithine → Ammonium + L-proline  (cytosol)
   Genes: 1294272.3.1272.peg

6. L-ProlineNADP+ 5-oxidoreductase (P5CRyr), EC 1.5.1.2
   NADP+ + L-proline ⇌ 1-Pyrroline-5-carboxylate + 2 H+ + NADPH  (cytosol)
   Genes: H701_RS06665

7. L-ProlineNAD+ 5-Oxidoreductase (PRO1x), EC 1.5.1.2, 1.5.99.8
   NAD+ + L-proline → 1-Pyrroline-5-carboxylate + 2 H+ + NADH  (cytosol)
   Genes: H701_RS06665

8. Proline Dehydrogenase (PROD2), EC 1.5.-.-, 1.5.99.8
   FAD + L-proline → 1-Pyrroline-5-carboxylate + FADH2 + H+  (cytosol)
   Genes: H701_RS11120

9. Adenosylmethionine Decarboxylase (ADMDC), EC 4.1.1.50
   S-Adenosyl-L-methionine + H+ → S-Adenosylmethioninamine + CO2  (cytosol)

10. allophanate hydrolase (ALPHNH), EC 3.5.1.54
   Allophanate + H2O + 3 H+ → 2 CO2 + 2 Ammonium  (cytosol)
   Genes: (H701_RS11700 or H701_RS12375) and (H701_RS12370 or H701_RS11705)

11. arginine decarboxylase (ARGDC), EC 4.1.1.19
   L-arginine + H+ → agmatinium(2+) + CO2  (cytosol)
   Genes: H701_RS07835

12. Carbamate kinase (CBMK)
   ATP + CO2 + Ammonium → ADP + Carbamoyl phosphate + 2 H+  (cytosol)
   Genes: H701_RS02395

13. L-Erythro-4-Hydroxyglutamate:2-Oxoglutarate Aminotransferase (EHGLAT), EC 2.6.1.1
   2-Oxoglutarate + erythro-4-hydroxy-L-glutamate(1-) → 4-hydroxy-2-oxoglutarate(2-) + L-glutamate  (cytosol)
   Genes: H701_RS02560

14. methylthioadenosine nucleosidase (MTAN), EC 3.2.2.16
   5-Methylthioadenosine + H2O → 5-Methylthio-D-ribose + Adenine  (cytosol)
   Genes: H701_RS11730 and H701_RS11730

15. Nitric Oxide Synthase (Intermediate Forming) (NOS1), EC 1.14.13.39
   L-arginine + H+ + NADPH + O2 → H2O + NADP+ + N-(omega)-Hydroxyarginine  (cytosol)
   Genes: H701_RS02700

16. N-(omega)-Hydroxyarginine,NADPH:oxygen oxidoreductase (nitric-oxide-forming) (NWHARGOX), EC 1.14.13.165
   NADPH + 2 N-(omega)-Hydroxyarginine + 2 O2 → 2 L-citrulline + 2 H2O + H+ + NADP+ + 2 Nitric oxide  (cytosol)
   Genes: H701_RS02700

17. Proline dehydrogenase (trans-4-Hydroxy-L-proline) (PROD3), EC 1.5.99.8
   trans-4-hydroxy-L-proline + FAD ⇌ L-1-Pyrroline-3-hydroxy-5-carboxylate + FADH2 + H+  (cytosol)
   Genes: H701_RS11120

18. Spermidine acetyltransferase (SPMDAT1), EC 2.3.1.57
   Acetyl-CoA + Spermidine → N(1)-acetylspermidinium(2+) + CoA + H+  (cytosol)
   Genes: H701_RS07830

19. Spermidine acetyltransferase (N8) (SPMDAT2), EC 2.3.1.57, 2.6.1.29
   Acetyl-CoA + Spermidine → CoA + H+ + N(8)-acetylspermidinium(2+)  (cytosol)
   Genes: H701_RS07830

20. urease (UREA), EC 3.5.1.5
   H2O + 2 H+ + Urea → CO2 + 2 Ammonium  (cytosol)
   Genes: (H701_RS10255 and H701_RS10250 and H701_RS10245) or (H701_RS10270 and H701_RS10275 and H701_RS10260 and H701_RS10265)